# Vancomycin resistance - Paenarthrobacter sp. NyZ202
KEGG pathway pany01502
Organism: Paenarthrobacter sp. NyZ202 (Prokaryotes > Bacteria > Actinomycetota > Paenarthrobacter)
Genes are placed on KEGG's reference pathway by orthology. The organism may not use every step.
Only part of this genome's gene assignments is listed here.
Class: Human Diseases > Drug resistance: antimicrobial

Genes
mraY (ACPFL9_08435): phospho-N-acetylmuramoyl-pentapeptide-transferase [K01000; EC 2.7.8.13]
alr (ACPFL9_06140): alanine racemase [K01775; EC 5.1.1.1]
alr (ACPFL9_14710): alanine racemase [K01775; EC 5.1.1.1]
murG (ACPFL9_08450): UDP-N-acetylglucosamine--N-acetylmuramyl-(pentapeptide) pyrophosphoryl-undecaprenol N-acetylglucosamine transferase [K02563; EC 2.4.1.227]
ACPFL9_18440: M15 family metallopeptidase [K07260; EC 3.4.17.14]
